A KEGG organism pathway
Organism: Secondary endosymbiont of Ctenarytaina eucalypti (Prokaryotes > Bacteria > Enterobacteria > unclassified aphid symbionts)
Genes are placed on KEGG's reference pathway by orthology. The organism may not use every step.

## Reaction sequence 1
(1) beta-D-Glucose 6-phosphate => D-Glucono-1,5-lactone 6-phosphate. beta-D-Glucose 6-phosphate + NADP+ <=> D-Glucono-1,5-lactone 6-phosphate + NADPH + H+ (R02736, EC 1.1.1.363, 1.1.1.49). Catalysed by glucose-6-phosphate 1-dehydrogenase: A359_07860. Alternatively: beta-D-Glucose 6-phosphate + NAD+ <=> D-Glucono-1,5-lactone 6-phosphate + NADH + H+ (R10907, EC 1.1.1.363). Catalysed by glucose-6-phosphate 1-dehydrogenase: A359_07860.
(2) D-Glucono-1,5-lactone 6-phosphate => 6-Phospho-D-gluconate. D-Glucono-1,5-lactone 6-phosphate + H2O <=> 6-Phospho-D-gluconate (R02035, EC 3.1.1.31). Catalysed by 6-phosphogluconolactonase: A359_01740.
(3) 6-Phospho-D-gluconate => D-Ribulose 5-phosphate. 6-Phospho-D-gluconate + NADP+ <=> D-Ribulose 5-phosphate + CO2 + NADPH + H+ (R01528, EC 1.1.1.44). Catalysed by 6-phosphogluconate dehydrogenase: A359_02330. Alternatively: 6-Phospho-D-gluconate + NAD+ <=> D-Ribulose 5-phosphate + CO2 + NADH + H+ (R10221, EC 1.1.1.343). Catalysed by 6-phosphogluconate dehydrogenase: A359_02330.
(4) D-Ribulose 5-phosphate <=> D-Xylulose 5-phosphate (R01529, EC 5.1.3.1). Catalysed by ribulose-phosphate 3-epimerase: A359_07700.
(5) From the product of step 3: D-Ribulose 5-phosphate <=> D-Ribose 5-phosphate. D-Ribose 5-phosphate <=> D-Ribulose 5-phosphate (R01056, EC 5.3.1.6). Catalysed by ribose 5-phosphate isomerase A: A359_04290.
(6) D-Ribose 5-phosphate + D-Xylulose 5-phosphate <=> Sedoheptulose 7-phosphate + D-Glyceraldehyde 3-phosphate. Sedoheptulose 7-phosphate + D-Glyceraldehyde 3-phosphate <=> D-Ribose 5-phosphate + D-Xylulose 5-phosphate (R01641, EC 2.2.1.1). Catalysed by transketolase: A359_03860.
(7) Sedoheptulose 7-phosphate + D-Glyceraldehyde 3-phosphate <=> D-Erythrose 4-phosphate + D-Fructose 6-phosphate (R08575, EC 2.2.1.2). Catalysed by transaldolase: A359_03870.
(8) D-Erythrose 4-phosphate + D-Xylulose 5-phosphate <=> D-Fructose 6-phosphate + D-Glyceraldehyde 3-phosphate. D-Fructose 6-phosphate + D-Glyceraldehyde 3-phosphate <=> D-Erythrose 4-phosphate + D-Xylulose 5-phosphate (R01067, EC 2.2.1.1). Catalysed by transketolase: A359_03860.
(9) D-Fructose 6-phosphate <=> alpha-D-Glucose 6-phosphate. alpha-D-Glucose 6-phosphate <=> D-Fructose 6-phosphate (R13199, EC 5.3.1.9). Catalysed by glucose-6-phosphate isomerase: A359_05610.
(10) alpha-D-Glucose 6-phosphate <=> beta-D-Glucose 6-phosphate (R02739, EC 5.3.1.9). Catalysed by glucose-6-phosphate isomerase: A359_05610.

## Reaction sequence 2
(1) alpha-D-Glucose => alpha-D-Glucose 6-phosphate. ATP + alpha-D-Glucose <=> ADP + alpha-D-Glucose 6-phosphate (R01786, EC 2.7.1.2). Catalysed by glucokinase: A359_09060.
(2) alpha-D-Glucose 6-phosphate <=> D-Fructose 6-phosphate. Reaction R13199 (A359_05610), as in step 9 of reaction sequence 1.
(3) D-Fructose 6-phosphate => D-Fructose 1,6-bisphosphate. ATP + D-Fructose 6-phosphate <=> ADP + D-Fructose 1,6-bisphosphate (R00756, EC 2.7.1.11). Catalysed by 6-phosphofructokinase 1: A359_09560.
(4) D-Fructose 1,6-bisphosphate <=> Glycerone phosphate + D-Glyceraldehyde 3-phosphate (R01068, EC 4.1.2.13). Catalysed by fructose-bisphosphate aldolase, class II: A359_06570.
(5) Glycerone phosphate <=> D-Glyceraldehyde 3-phosphate. D-Glyceraldehyde 3-phosphate <=> Glycerone phosphate (R01015, EC 5.3.1.1). Catalysed by triosephosphate isomerase (TIM): A359_07110.
(6) D-Glyceraldehyde 3-phosphate <=> 3-Phospho-D-glyceroyl phosphate. D-Glyceraldehyde 3-phosphate + Orthophosphate + NAD+ <=> 3-Phospho-D-glyceroyl phosphate + NADH + H+ (R01061, EC 1.2.1.12). Catalysed by glyceraldehyde 3-phosphate dehydrogenase (phosphorylating): A359_04540.
(7) 3-Phospho-D-glyceroyl phosphate <=> 3-Phospho-D-glycerate. ATP + 3-Phospho-D-glycerate <=> ADP + 3-Phospho-D-glyceroyl phosphate (R01512, EC 2.7.2.3). Catalysed by phosphoglycerate kinase: A359_06580.
(8) 3-Phospho-D-glycerate <=> 2-Phospho-D-glycerate. 2-Phospho-D-glycerate <=> 3-Phospho-D-glycerate (R01518, EC 5.4.2.11). Catalysed by 2,3-bisphosphoglycerate-dependent phosphoglycerate mutase: A359_02480.
(9) 2-Phospho-D-glycerate <=> Phosphoenolpyruvate. 2-Phospho-D-glycerate <=> Phosphoenolpyruvate + H2O (R00658, EC 4.2.1.11). Catalysed by enolase 1/2/3: A359_01540.
(10) Phosphoenolpyruvate => Pyruvate. ATP + Pyruvate <=> ADP + Phosphoenolpyruvate (R00200, EC 2.7.1.40). Catalysed by pyruvate kinase: A359_07850.

## Reaction sequence 3
(1) L-Serine => O-Acetyl-L-serine. L-Serine + Acetyl-CoA <=> O-Acetyl-L-serine + CoA (R00586, EC 2.3.1.30). Catalysed by serine O-acetyltransferase: A359_02210.
(2) O-Acetyl-L-serine + Hydrogen sulfide => L-Cysteine. O-Acetyl-L-serine + Hydrogen sulfide <=> L-Cysteine + Acetate (R00897, EC 2.5.1.47). Catalysed by cysteine synthase: A359_07100.

## Reaction sequence 4
(1) Acetyl-CoA <=> Acetyl phosphate. Acetyl-CoA + Orthophosphate <=> CoA + Acetyl phosphate (R00230, EC 2.3.1.8). Catalysed by phosphate acetyltransferase: A359_00750.
(2) Acetyl phosphate <=> Acetate. ATP + Acetate <=> ADP + Acetyl phosphate (R00315, EC 2.7.2.1). Catalysed by acetate kinase: A359_00760.

## Further reactions
  Acetyl-CoA => Malonyl-CoA. ATP + Acetyl-CoA + HCO3- <=> ADP + Orthophosphate + Malonyl-CoA (R00742, EC 6.4.1.2). Catalysed by acetyl-CoA carboxylase, biotin carboxylase subunit: A359_00550; acetyl-CoA carboxylase carboxyl transferase subunit alpha: A359_09530; acetyl-CoA carboxylase carboxyl transferase subunit beta: A359_06130; acetyl-CoA carboxylase biotin carboxyl carrier protein: A359_00540.
  D-Erythrose 4-phosphate + Glycerone phosphate => Sedoheptulose 1,7-bisphosphate. Sedoheptulose 1,7-bisphosphate <=> Glycerone phosphate + D-Erythrose 4-phosphate (R01829, EC 4.1.2.13). Catalysed by fructose-bisphosphate aldolase, class II: A359_06570.
  Glycine => L-Serine. 5,10-Methylenetetrahydrofolate + Glycine + H2O <=> Tetrahydrofolate + L-Serine (R00945, EC 2.1.2.1). Catalysed by glycine hydroxymethyltransferase: A359_05390.
  Glycine => Ammonia. Glycine + Tetrahydrofolate + NAD+ <=> 5,10-Methylenetetrahydrofolate + Ammonia + CO2 + NADH + H+ (R01221, EC 1.4.1.27). Catalysed by dihydrolipoyl dehydrogenase: A359_05660.
  10-Formyltetrahydrofolate => 5,10-Methenyltetrahydrofolate. 5,10-Methenyltetrahydrofolate + H2O <=> 10-Formyltetrahydrofolate + H+ (R01655, EC 3.5.4.9). Catalysed by methylenetetrahydrofolate dehydrogenase (NADP+) / methenyltetrahydrofolate cyclohydrolase: A359_06250.
  5,10-Methenyltetrahydrofolate => 5,10-Methylenetetrahydrofolate. 5,10-Methylenetetrahydrofolate + NADP+ <=> 5,10-Methenyltetrahydrofolate + NADPH (R01220, EC 1.5.1.5). Catalysed by methylenetetrahydrofolate dehydrogenase (NADP+) / methenyltetrahydrofolate cyclohydrolase: A359_06250.
  Dihydrolipoylprotein => Lipoylprotein. Dihydrolipoylprotein + NAD+ <=> Lipoylprotein + NADH + H+ (R03815, EC 1.8.1.4). Catalysed by dihydrolipoyl dehydrogenase: A359_05660.
  3-Phosphonooxypyruvate => O-Phospho-L-serine. O-Phospho-L-serine + 2-Oxoglutarate <=> 3-Phosphonooxypyruvate + L-Glutamate (R04173, EC 2.6.1.52). Catalysed by phosphoserine aminotransferase: A359_01380.
  D-Ribose 5-phosphate <=> 5-Phospho-alpha-D-ribose 1-diphosphate. ATP + D-Ribose 5-phosphate <=> AMP + 5-Phospho-alpha-D-ribose 1-diphosphate (R01049, EC 2.7.6.1). Catalysed by ribose-phosphate pyrophosphokinase: A359_04600.
  Pyruvate => Acetyl-CoA. Pyruvate + CoA + NAD+ <=> Acetyl-CoA + CO2 + NADH + H+ (R00209, EC 1.2.1.104). Catalysed by pyruvate dehydrogenase E1 component: A359_05640; dihydrolipoyl dehydrogenase: A359_05660; pyruvate dehydrogenase E2 component (dihydrolipoyllysine-residue acetyltransferase): A359_05650.
  2-Oxoglutarate => Succinyl-CoA. 2-Oxoglutarate + CoA + NAD+ <=> Succinyl-CoA + CO2 + NADH + H+ (R08549, EC 1.2.1.105). Catalysed by 2-oxoglutarate dehydrogenase E1 component: A359_00670; dihydrolipoyl dehydrogenase: A359_05660; 2-oxoglutarate dehydrogenase E2 component (dihydrolipoamide succinyltransferase): A359_00680.
  alpha-D-Glucose 6-phosphate <=> beta-D-Fructose 6-phosphate (R02740, EC 5.3.1.9). Catalysed by glucose-6-phosphate isomerase: A359_05610.

The pathway described above: Carbon metabolism - Secondary endosymbiont of Ctenarytaina eucalypti
KEGG pathway sect01200
Class: Pathway map

## Modules complete in this genome
  Cysteine biosynthesis, serine => cysteine (M00021)
  Glycolysis, core module involving three-carbon compounds (M00002)
  Pentose phosphate pathway (Pentose phosphate cycle) (M00004)
  PRPP biosynthesis, ribose-5P => PRPP (M00005)
  Pentose phosphate pathway, oxidative phase, glucose-6P => ribulose-5P (M00006)
  Glycolysis (Embden-Meyerhof pathway), glucose => pyruvate (M00001)
  Pentose phosphate pathway, non-oxidative phase, fructose-6P => ribose-5P (M00007)
  Phosphate acetyltransferase-acetate kinase pathway, acetyl-CoA => acetate (M00579)
  Pyruvate oxidation, pyruvate => acetyl-CoA (M00307)
